# Cardiolipin Biosynthesis CL(16:0/22:6(4Z,7Z,10Z,13Z,16Z,19Z)/22:6(4Z,7Z,10Z,13Z,16Z,19Z)/22:5(4Z,7Z,10Z,13Z,16Z)) (SMP0068936, PW069949)

Organism: Mus musculus
Category: Metabolic

## Description
Cardiolipin (CL) is an important component of the inner mitochondrial membrane where it constitutes about 20% of the total lipid composition. It is essential for the optimal function of numerous enzymes that are involved in mitochondrial energy metabolism (Wikipedia). Cardiolipin biosynthesis occurs mainly in the mitochondria, but there also exists an alternative synthesis route for CDP-diacylglycerol that takes place in the endoplasmic reticulum. This second route may supplement this pathway. All membrane-localized enzymes are coloured dark green in the image. First, dihydroxyacetone phosphate (or glycerone phosphate) from glycolysis is used by the cytosolic enzyme glycerol-3-phosphate dehydrogenase [NAD(+)] to synthesize sn-glycerol 3-phosphate. Second, the mitochondrial outer membrane enzyme glycerol-3-phosphate acyltransferase esterifies an acyl-group to the sn-1 position of sn-glycerol 3-phosphate to form 1-acyl-sn-glycerol 3-phosphate (lysophosphatidic acid or LPA). Third, the enzyme 1-acyl-sn-glycerol-3-phosphate acyltransferase converts LPA into phosphatidic acid (PA or 1,2-diacyl-sn-glycerol 3-phosphate) by esterifying an acyl-group to the sn-2 position of the glycerol backbone. PA is then transferred to the inner mitochondrial membrane to continue cardiolipin synthesis. Fourth, magnesium-dependent phosphatidate cytidylyltransferase catalyzes the conversion of PA into CDP-diacylglycerol. Fifth, CDP-diacylglycerol--glycerol-3-phosphate 3-phosphatidyltransferase synthesizes phosphatidylglycerophosphate (PGP). Sixth, phosphatidylglycerophosphatase and protein-tyrosine phosphatase dephosphorylates PGP to form phosphatidylglycerol (PG). Last, cardiolipin synthase catalyzes the synthesis of cardiolipin by transferring a phosphatidyl group from a second CDP-diacylglycerol to PG. It requires a divalent metal cation cofactor.

## Reactions and transport
1. NADH + Dihydroxyacetone phosphate + Hydrogen Ion => NAD + Glycerol 3-phosphate; enzyme: Glycerol-3-phosphate dehydrogenase [NAD(+)], cytoplasmic (Gpd1)
2. Palmityl-CoA + Glycerol 3-phosphate => Coenzyme A + LPA(16:0/0:0); enzyme: Glycerol-3-phosphate acyltransferase 1, mitochondrial (Gpam)
3. Docosahexaenoyl-CoA + LPA(16:0/0:0) => Coenzyme A + PA(16:0/22:6(4Z,7Z,10Z,13Z,16Z,19Z)); enzyme: 1-acyl-sn-glycerol-3-phosphate acyltransferase epsilon (Agpat5)
4. Transport: PA(16:0/22:6(4Z,7Z,10Z,13Z,16Z,19Z)) [Mitochondrial Outer Membrane] => PA(16:0/22:6(4Z,7Z,10Z,13Z,16Z,19Z)) [Mitochondrial Inner Membrane]
5. Cytidine triphosphate + PA(16:0/22:6(4Z,7Z,10Z,13Z,16Z,19Z)) => CDP-DG(16:0/22:6(4Z,7Z,10Z,13Z,16Z,19Z)) + Pyrophosphate; enzyme: Phosphatidate cytidylyltransferase 2 (Cds2); EC 2.7.7.41
6. CDP-DG(16:0/22:6(4Z,7Z,10Z,13Z,16Z,19Z)) + Glycerol 3-phosphate => Cytidine monophosphate + PGP(16:0/22:6(4Z,7Z,10Z,13Z,16Z,19Z)); enzyme: CDP-diacylglycerol--glycerol-3-phosphate 3-phosphatidyltransferase, mitochondrial (Pgs1); EC 2.7.8.5
7. Water + PGP(16:0/22:6(4Z,7Z,10Z,13Z,16Z,19Z)) => PG(16:0/22:6(4Z,7Z,10Z,13Z,16Z,19Z)) + Phosphate; enzyme: Phosphatidylglycerophosphatase and protein-tyrosine phosphatase 1 (Ptpmt1)
8. PG(16:0/22:6(4Z,7Z,10Z,13Z,16Z,19Z)) + CDP-DG(22:6(4Z,7Z,10Z,13Z,16Z,19Z)/22:5(4Z,7Z,10Z,13Z,16Z)) => Cytidine monophosphate + CL(16:0/22:6(4Z,7Z,10Z,13Z,16Z,19Z)/22:6(4Z,7Z,10Z,13Z,16Z,19Z)/22:5(4Z,7Z,10Z,13Z,16Z)); enzyme: Cardiolipin synthase (CMP-forming) (Crls1)

## Linked pathways
Glycolysis via Dihydroxyacetone phosphate

## Proteins
Glycerol-3-phosphate acyltransferase 1, mitochondrial (Gpam, Q61586); Phosphatidylglycerophosphatase and protein-tyrosine phosphatase 1 (Ptpmt1, Q66GT5); CDP-diacylglycerol--glycerol-3-phosphate 3-phosphatidyltransferase, mitochondrial (Pgs1, Q8BHF7); Phosphatidate cytidylyltransferase 2 (Cds2, Q99L43); 1-acyl-sn-glycerol-3-phosphate acyltransferase epsilon (Agpat5, Q9D1E8); Cardiolipin synthase (CMP-forming) (Crls1, Q80ZM8); Glycerol-3-phosphate dehydrogenase [NAD(+)], cytoplasmic (Gpd1, P13707)

## Metabolites
CDP-DG(16:0/22:6(4Z,7Z,10Z,13Z,16Z,19Z)); CDP-DG(22:6(4Z,7Z,10Z,13Z,16Z,19Z)/22:5(4Z,7Z,10Z,13Z,16Z)); CL(16:0/22:6(4Z,7Z,10Z,13Z,16Z,19Z)/22:6(4Z,7Z,10Z,13Z,16Z,19Z)/22:5(4Z,7Z,10Z,13Z,16Z)); Coenzyme A; Cytidine monophosphate; Cytidine triphosphate; Dihydroxyacetone phosphate; Docosahexaenoyl-CoA; Glycerol 3-phosphate; Hydrogen Ion; LPA(16:0/0:0); NAD; NADH; PA(16:0/22:6(4Z,7Z,10Z,13Z,16Z,19Z)); PG(16:0/22:6(4Z,7Z,10Z,13Z,16Z,19Z)); PGP(16:0/22:6(4Z,7Z,10Z,13Z,16Z,19Z)); Palmityl-CoA; Phosphate; Pyrophosphate; Water